One subsystem of 28035.9 (emmamglass/PATHGENN), a genome-scale metabolic model of Staphylococcus lugdunensis: 3 reactions and 5 genes.
The model file names no subsystems; reactions are grouped by the subsystem or pathway that their identifiers have in BiGG, VMH, KEGG or MetaCyc, so a group may be only a fragment of its pathway.
Gene identifiers with a prefix, such as slg:SLGD_00902, appear to be sequence matches in KEGG and can belong to other species.

- 3-Aminopropanal + H2O + NAD <-> beta-Alanine + NADH + 2 H+ in the cytosol. 3-aminopropanal:NAD+ oxidoreductase (EC 1.2.1.-, 1.2.1.19, 1.2.1.3), encoded by slg:SLGD_00902 or slg:SLGD_00479 or slg:SLGD_01007.
- 2-Oxoglutarate + beta-Alanine <-> L-Glutamate + 3-Oxopropanoate in the cytosol. 3-Aminopropanoate:2-oxoglutarate aminotransferase (EC 2.6.1.19, 2.6.1.55), encoded by slg:SLGD_00392.
- 3-Hydroxypropanoyl-CoA <-> H2O + Acrylyl-CoA in the cytosol. 3-Hydroxypropionyl-CoA hydro-lyase (EC 4.2.1.116, 4.2.1.17), encoded by dex:HWD60_13890.

Subsystem: beta-Alanine metabolism